A KEGG organism pathway
Organism: Pseudomonas aeruginosa SCV20265 (Prokaryotes > Bacteria > other Gammaproteobacteria > Pseudomonas) (part 8 of 11)
Derived from the reference map by orthology, which does not show that the pathway is active here.

[Further reactions]
* Acyl-carrier protein <=> Pantetheine 4'-phosphate. Acyl-carrier protein + H2O <=> Pantetheine 4'-phosphate + Apo-[acyl-carrier protein] (R01623, EC 3.1.4.14). Catalysed by acyl carrier protein phosphodiesterase: SCV20265_4926.
* Pantetheine 4'-phosphate <=> Dephospho-CoA. Dephospho-CoA + H2O <=> Pantetheine 4'-phosphate + AMP (R03036, EC 3.6.1.9). Catalysed by nucleoside triphosphate diphosphatase: SCV20265_4588.
* Acetoacetyl-CoA <=> Acetoacetate. Succinyl-CoA + Acetoacetate <=> Succinate + Acetoacetyl-CoA (R00410, EC 2.8.3.5). Catalysed by 3-oxoacid CoA-transferase subunit A: SCV20265_3393; 3-oxoacid CoA-transferase subunit B: SCV20265_3392.
* Acetoacetyl-CoA <=> Acetoacetate. ATP + Acetoacetate + CoA <=> AMP + Diphosphate + Acetoacetyl-CoA (R01357, EC 6.2.1.16). Catalysed by acetoacetyl-CoA synthetase: SCV20265_3395.
* Acetoacetyl-CoA <=> (S)-3-Hydroxybutanoyl-CoA. (S)-3-Hydroxybutanoyl-CoA + NADP+ <=> Acetoacetyl-CoA + NADPH + H+ (R01976, EC 1.1.1.157). Catalysed by 3-hydroxybutyryl-CoA dehydrogenase: SCV20265_1468, SCV20265_3784.
* (S)-3-Hydroxybutanoyl-CoA <=> (R)-3-Hydroxybutanoyl-CoA (R03276, EC 5.1.2.3). Catalysed by 3-hydroxyacyl-CoA dehydrogenase / enoyl-CoA hydratase / 3-hydroxybutyryl-CoA epimerase: SCV20265_3673; 3-hydroxyacyl-CoA dehydrogenase / enoyl-CoA hydratase / 3-hydroxybutyryl-CoA epimerase / enoyl-CoA isomerase: SCV20265_2034.
* (R)-3-Hydroxybutanoyl-CoA <=> Poly-beta-hydroxybutyrate. n (R)-3-Hydroxybutanoyl-CoA <=> Poly-beta-hydroxybutyrate + n CoA (R04254, EC 2.3.1.304). Catalysed by poly[(R)-3-hydroxyalkanoate] polymerase subunit PhaC: SCV20265_5728, SCV20265_5730.
* Crotonoyl-CoA <=> Butanoyl-CoA. Butanoyl-CoA + NAD+ <=> Crotonoyl-CoA + NADH + H+ (R01171, EC 1.3.1.44). Catalysed by enoyl-[acyl-carrier protein] reductase / trans-2-enoyl-CoA reductase (NAD+): SCV20265_2152.
* 3-Oxopropanoate <=> beta-Alanine. L-Alanine + 3-Oxopropanoate <=> Pyruvate + beta-Alanine (R00907, EC 2.6.1.18). Catalysed by beta-alanine--pyruvate transaminase: SCV20265_0135, SCV20265_6039.
* Propanoyl-CoA <=> Propanoyl phosphate. Propanoyl-CoA + Orthophosphate <=> Propanoyl phosphate + CoA (R00921, EC 2.3.1.8). Catalysed by phosphate acetyltransferase: SCV20265_4694.
* Propanoyl-CoA <=> 2-Methylacetoacetyl-CoA. Propanoyl-CoA + Acetyl-CoA <=> CoA + 2-Methylacetoacetyl-CoA (R00927, EC 2.3.1.16). Catalysed by acetyl-CoA acyltransferase: SCV20265_1590, SCV20265_2035, SCV20265_2165.
* Propanoyl-CoA <=> Enzyme N6-(S-propyldihydrolipoyl)lysine. Propanoyl-CoA + Enzyme N6-(dihydrolipoyl)lysine <=> CoA + Enzyme N6-(S-propyldihydrolipoyl)lysine (R10998, EC 2.3.1.168). Catalysed by 2-oxoisovalerate dehydrogenase E2 component (dihydrolipoyl transacylase): SCV20265_1629, SCV20265_3078.
* Fumarate <=> L-Aspartate. L-Aspartate <=> Fumarate + Ammonia (R00490, EC 4.3.1.1). Catalysed by aspartate ammonia-lyase: SCV20265_6160.
* L-Glutamate <=> L-Glutamine. L-Glutamine + H2O <=> L-Glutamate + Ammonia (R00256, EC 3.5.1.2, 3.5.1.38, 6.3.5.5). Catalysed by glutaminase: SCV20265_3774; carbamoyl-phosphate synthase large subunit: SCV20265_5410; carbamoyl-phosphate synthase small subunit: SCV20265_5412; glutamin-(asparagin-)ase: SCV20265_4073.
* 2-Oxoglutaramate <=> 2-Oxoglutarate. 2-Oxoglutaramate + H2O <=> 2-Oxoglutarate + Ammonia (R00269, EC 3.5.1.3). Catalysed by omega-amidase: SCV20265_1202.
* L-Glutamate <=> D-Glutamate (R00260, EC 5.1.1.3). Catalysed by glutamate racemase: SCV20265_5300.
* 2-Oxoglutarate <=> L-Glutamate. 2 L-Glutamate + NADP+ <=> L-Glutamine + 2-Oxoglutarate + NADPH + H+ (R00114, EC 1.4.1.13). Catalysed by glutamate synthase (NADPH) large chain: SCV20265_5707; glutamate synthase (NADPH) small chain: SCV20265_5706.
* L-Glutamate <=> (S)-1-Pyrroline-5-carboxylate. (S)-1-Pyrroline-5-carboxylate + NAD+ + 2 H2O <=> L-Glutamate + NADH + H+ (R00707, EC 1.2.1.88). Catalysed by RHH-type transcriptional regulator, proline utilization regulon repressor / proline dehydrogenase / delta 1-pyrroline-5-carboxylate dehydrogenase: SCV20265_4743.
* 2-Oxoglutarate <=> L-Glutamate. L-Glutamate + NAD+ + H2O <=> 2-Oxoglutarate + Ammonia + NADH + H+ (R00243, EC 1.4.1.2). Catalysed by glutamate dehydrogenase: SCV20265_1980.
* Glyoxylate <=> 2-Hydroxy-3-oxopropanoate. 2 Glyoxylate <=> 2-Hydroxy-3-oxopropanoate + CO2 (R00013, EC 4.1.1.47). Catalysed by tartronate-semialdehyde synthase: SCV20265_3919.
* Glyoxylate <=> Glycolate. Glycolate + NADP+ <=> Glyoxylate + NADPH + H+ (R00465, EC 1.1.1.79). Catalysed by glyoxylate/hydroxypyruvate/2-ketogluconate reductase: SCV20265_1099.
* (4R)-4-Hydroxy-2-oxoglutarate <=> L-erythro-4-Hydroxyglutamate. L-erythro-4-Hydroxyglutamate + 2-Oxoglutarate <=> (4R)-4-Hydroxy-2-oxoglutarate + L-Glutamate (R05052, EC 2.6.1.1). Catalysed by aspartate aminotransferase: SCV20265_4655.
* L-erythro-4-Hydroxyglutamate <=> L-1-Pyrroline-3-hydroxy-5-carboxylate. L-1-Pyrroline-3-hydroxy-5-carboxylate + NAD+ + 2 H2O <=> L-erythro-4-Hydroxyglutamate + NADH + H+ (R04444, EC 1.2.1.88). Catalysed by RHH-type transcriptional regulator, proline utilization regulon repressor / proline dehydrogenase / delta 1-pyrroline-5-carboxylate dehydrogenase: SCV20265_4743.
* L-erythro-4-Hydroxyglutamate <=> L-1-Pyrroline-3-hydroxy-5-carboxylate. L-1-Pyrroline-3-hydroxy-5-carboxylate + NADP+ + 2 H2O <=> L-erythro-4-Hydroxyglutamate + NADPH + H+ (R04445, EC 1.2.1.88). Catalysed by RHH-type transcriptional regulator, proline utilization regulon repressor / proline dehydrogenase / delta 1-pyrroline-5-carboxylate dehydrogenase: SCV20265_4743.
* L-erythro-4-Hydroxyglutamate <=> L-4-Hydroxyglutamate semialdehyde. L-erythro-4-Hydroxyglutamate + NADH + H+ <=> L-4-Hydroxyglutamate semialdehyde + NAD+ + H2O (R05051, EC 1.2.1.88). Catalysed by RHH-type transcriptional regulator, proline utilization regulon repressor / proline dehydrogenase / delta 1-pyrroline-5-carboxylate dehydrogenase: SCV20265_4743.
* Glyoxylate <=> Glycolate. Glycolate + Acceptor <=> Glyoxylate + Reduced acceptor (R00476, EC 1.1.99.14). Catalysed by glycolate dehydrogenase FAD-linked subunit: SCV20265_6083; glycolate dehydrogenase FAD-binding subunit: SCV20265_6082; glycolate dehydrogenase iron-sulfur subunit: SCV20265_6081.
* Pyridoxine <=> Pyridoxine phosphate. ATP + Pyridoxine <=> ADP + Pyridoxine phosphate (R01909, EC 2.7.1.35). Catalysed by pyridoxine kinase: SCV20265_6250.
* Hydroxypyruvate <=> 2-Hydroxy-3-oxopropanoate (R01394, EC 5.3.1.22). Catalysed by hydroxypyruvate isomerase: SCV20265_3920.
* Glycine <=> L-Threonine. L-Threonine <=> Glycine + Acetaldehyde (R00751, EC 4.1.2.48). Catalysed by threonine aldolase: SCV20265_4622, SCV20265_6143.
* Glycine <=> Hydrogen cyanide. Glycine + 2 Acceptor <=> Hydrogen cyanide + CO2 + 2 Reduced acceptor (R05704, EC 1.4.99.5). Catalysed by hydrogen cyanide synthase HcnA: SCV20265_3181; hydrogen cyanide synthase HcnB: SCV20265_3180; hydrogen cyanide synthase HcnC: SCV20265_3179.
* Ammonia <=> Hydroxylamine. Ammonia + NAD+ + H2O <=> Hydroxylamine + NADH + H+ (R00143, EC 1.7.99.1). Catalysed by nitrite reductase (NO-forming) / hydroxylamine reductase: SCV20265_0546.
* Ammonia <=> Carbamoyl phosphate. ATP + Ammonia + HCO3- <=> ADP + Carbamoyl phosphate + H2O (R00150, EC 2.7.2.2). Catalysed by carbamate kinase: SCV20265_5891.
* Oxaloacetate <=> Pyruvate. Oxaloacetate <=> Pyruvate + CO2 (R00217, EC 4.1.1.112). Catalysed by oxaloacetate decarboxylase: SCV20265_5532.
* Pyruvate <=> (S)-Lactate. (S)-Lactate + 2 Ferricytochrome c <=> Pyruvate + 2 Ferrocytochrome c + 2 H+ (R00196, EC 1.1.2.3). Catalysed by L-lactate dehydrogenase (cytochrome): SCV20265_2936, SCV20265_5426.
* Acetate <=> Acetyl-CoA. ATP + Acetate + CoA <=> ADP + Acetyl-CoA + Orthophosphate (R00229, EC 6.2.1.13). Catalysed by acetate---CoA ligase (ADP-forming): SCV20265_4424.
* Acetate <=> Acetyl adenylate. ATP + Acetate <=> Diphosphate + Acetyl adenylate (R00316, EC 6.2.1.1). Catalysed by acetyl-CoA synthetase: SCV20265_2703, SCV20265_4637, SCV20265_5387.
* Acetyl adenylate <=> Acetyl-CoA. Acetyl adenylate + CoA <=> AMP + Acetyl-CoA (R00236, EC 6.2.1.1). Catalysed by acetyl-CoA synthetase: SCV20265_2703, SCV20265_4637, SCV20265_5387.
* Acetaldehyde <=> Acetate. Acetaldehyde + NAD+ + H2O <=> Acetate + NADH + H+ (R00710, EC 1.2.1.3). Catalysed by aldehyde dehydrogenase (NAD+): SCV20265_5559; alcohol / (R,R)-butanediol / aldehyde dehydrogenase: SCV20265_3267.
* Acetaldehyde <=> Acetate. Acetaldehyde + NADP+ + H2O <=> Acetate + NADPH + H+ (R00711, EC 1.2.1.-). Catalysed by aldehyde dehydrogenase: SCV20265_0953, SCV20265_3408.
* Acetaldehyde <=> Phosphonoacetaldehyde. Phosphonoacetaldehyde + H2O <=> Acetaldehyde + Orthophosphate (R00747, EC 3.11.1.1). Catalysed by phosphonoacetaldehyde hydrolase: SCV20265_4101.
* Methylphosphonate <=> alpha-D-Ribose 1-methylphosphonate 5-triphosphate. ATP + Methylphosphonate <=> alpha-D-Ribose 1-methylphosphonate 5-triphosphate + Adenine (R10185, EC 2.7.8.37). Catalysed by alpha-D-ribose 1-methylphosphonate 5-triphosphate synthase subunit PhnL: SCV20265_1671; alpha-D-ribose 1-methylphosphonate 5-triphosphate synthase subunit PhnI: SCV20265_1668; alpha-D-ribose 1-methylphosphonate 5-triphosphate synthase subunit PhnH: SCV20265_1667; alpha-D-ribose 1-methylphosphonate 5-triphosphate synthase subunit PhnG: SCV20265_1666.
* alpha-D-Ribose 1-methylphosphonate 5-triphosphate <=> alpha-D-Ribose 1-methylphosphonate 5-phosphate. alpha-D-Ribose 1-methylphosphonate 5-triphosphate + H2O <=> alpha-D-Ribose 1-methylphosphonate 5-phosphate + Diphosphate (R10186, EC 3.6.1.63). Catalysed by alpha-D-ribose 1-methylphosphonate 5-triphosphate diphosphatase: SCV20265_1672.
* alpha-D-Ribose 1-methylphosphonate 5-phosphate <=> alpha-D-Ribose 1,2-cyclic phosphate 5-phosphate. alpha-D-Ribose 1-methylphosphonate 5-phosphate + S-Adenosyl-L-methionine + Reduced acceptor <=> alpha-D-Ribose 1,2-cyclic phosphate 5-phosphate + Methane + L-Methionine + 5'-Deoxyadenosine + Acceptor (R10204, EC 4.7.1.1). Catalysed by alpha-D-ribose 1-methylphosphonate 5-phosphate C-P lyase: SCV20265_1669.
* alpha-D-Ribose 1,2-cyclic phosphate 5-phosphate <=> D-Ribose 1,5-bisphosphate. alpha-D-Ribose 1,2-cyclic phosphate 5-phosphate + H2O <=> D-Ribose 1,5-bisphosphate (R10205, EC 3.1.4.55). Catalysed by phosphoribosyl 1,2-cyclic phosphate phosphodiesterase: SCV20265_1674.
* D-Ribose 1,5-bisphosphate <=> 5-Phospho-alpha-D-ribose 1-diphosphate. D-Ribose 1,5-bisphosphate + ATP <=> 5-Phospho-alpha-D-ribose 1-diphosphate + ADP (R06836, EC 2.7.4.23). Catalysed by ribose 1,5-bisphosphokinase: SCV20265_1673.
* (R)-Lactate <=> Methylglyoxal. (R)-Lactate <=> Methylglyoxal + H2O (R09796, EC 4.2.1.130). Catalysed by D-lactate dehydratase / protein deglycase: SCV20265_4289.
* Acetyl phosphate <=> Acetate. Acetyl phosphate + H2O <=> Acetate + Orthophosphate (R00317, EC 3.6.1.7). Catalysed by acylphosphatase: SCV20265_4566.
* Pyruvate <=> Acetyl-CoA. Pyruvate + CoA + NAD+ <=> Acetyl-CoA + CO2 + NADH + H+ (R00209, EC 1.2.1.104). Catalysed by pyruvate dehydrogenase E1 component: SCV20265_5683; dihydrolipoyl dehydrogenase: SCV20265_3077, SCV20265_3825, SCV20265_5487; pyruvate dehydrogenase E2 component (dihydrolipoyllysine-residue acetyltransferase): SCV20265_0813, SCV20265_5685.
* Pyruvate <=> (R)-Lactate. (R)-Lactate + Acceptor <=> Pyruvate + Reduced acceptor (R00297, EC 1.1.99.6). Catalysed by D-lactate dehydrogenase: SCV20265_5427.
* Pyruvate <=> (R)-Lactate. (R)-Lactate + NAD+ <=> Pyruvate + NADH + H+ (R00704, EC 1.1.1.28). Catalysed by D-lactate dehydrogenase: SCV20265_4596.
* Pyruvate <=> L-Cysteine. L-Cysteine + H2O <=> Hydrogen sulfide + Pyruvate + Ammonia (R00782, EC 4.4.1.1, 4.4.1.28). Catalysed by cystathionine gamma-lyase: SCV20265_0417; L-cysteine desulfidase: SCV20265_4374.
* L-Cystine <=> Thiocysteine. L-Cystine + H2O <=> Pyruvate + Ammonia + Thiocysteine (R02408, EC 4.4.1.1). Catalysed by cystathionine gamma-lyase: SCV20265_0417.
* L-Cysteate <=> 3-Sulfopyruvate. L-Cysteate + 2-Oxoglutarate <=> 3-Sulfopyruvate + L-Glutamate (R02433, EC 2.6.1.1). Catalysed by aspartate aminotransferase: SCV20265_4655.
* D-Alanine <=> D-Alanyl-D-alanine. ATP + 2 D-Alanine <=> ADP + Orthophosphate + D-Alanyl-D-alanine (R01150, EC 6.3.2.4). Catalysed by D-alanine-D-alanine ligase: SCV20265_0761, SCV20265_4985.
* Pyruvate <=> Mercaptopyruvate. Mercaptopyruvate + Thioredoxin <=> Hydrogen sulfide + Pyruvate + Thioredoxin disulfide (R03105, EC 2.8.1.2). Catalysed by thiosulfate/3-mercaptopyruvate sulfurtransferase: SCV20265_4121, SCV20265_5616.
* Pyruvate <=> Acetate. Pyruvate + Ubiquinone + H2O <=> Acetate + Ubiquinol + CO2 (R03145, EC 1.2.5.1). Catalysed by pyruvate dehydrogenase (quinone): SCV20265_3282, SCV20265_6022.
* 3-Sulfinylpyruvate <=> 3-Sulfino-L-alanine. 3-Sulfino-L-alanine + 2-Oxoglutarate <=> 3-Sulfinylpyruvate + L-Glutamate (R02619, EC 2.6.1.1). Catalysed by aspartate aminotransferase: SCV20265_4655.
* L-Cysteine + [Enzyme]-cysteine <=> [Enzyme]-S-sulfanylcysteine. [Enzyme]-cysteine + L-Cysteine <=> [Enzyme]-S-sulfanylcysteine + L-Alanine (R07460, EC 2.8.1.7). Catalysed by cysteine desulfurase: SCV20265_1185, SCV20265_3325.
* Mercaptopyruvate <=> L-Cysteine. L-Cysteine + 2-Oxoglutarate <=> Mercaptopyruvate + Glutamate (R00896, EC 2.6.1.1). Catalysed by aspartate aminotransferase: SCV20265_4655.
* Phosphoenolpyruvate <=> Pyruvate. Nucleoside triphosphate + Pyruvate <=> NDP + Phosphoenolpyruvate (R02320, EC 2.7.1.40). Catalysed by pyruvate kinase: SCV20265_3923, SCV20265_4902.
* Oxaloacetate <=> L-Aspartate. L-Aspartate + H2O + Oxygen <=> Oxaloacetate + Ammonia + Hydrogen peroxide (R00357, EC 1.4.3.16). Catalysed by L-aspartate oxidase: SCV20265_4765.
* Glyoxylate <=> Glycolate. Glycolate + NAD+ <=> Glyoxylate + NADH + H+ (R00717, EC 1.1.1.29). Catalysed by glycerate dehydrogenase: SCV20265_5262.
* 2-Oxoglutarate <=> Succinyl-CoA. 2-Oxoglutarate + CoA + NAD+ <=> Succinyl-CoA + CO2 + NADH + H+ (R08549, EC 1.2.1.105). Catalysed by 2-oxoglutarate dehydrogenase E1 component: SCV20265_3827; dihydrolipoyl dehydrogenase: SCV20265_3077, SCV20265_3825, SCV20265_5487; 2-oxoglutarate dehydrogenase E2 component (dihydrolipoamide succinyltransferase): SCV20265_3826.
* D-Glutamate <=> D-Glutamine. D-Glutamine + H2O <=> D-Glutamate + Ammonia (R01579, EC 3.5.1.2, 3.5.1.38). Catalysed by glutaminase: SCV20265_3774; glutamin-(asparagin-)ase: SCV20265_4073.
* (3S)-Citramalyl-CoA <=> Itaconyl-CoA. (3S)-Citramalyl-CoA <=> Itaconyl-CoA + H2O (R02491, EC 4.2.1.56). Catalysed by itaconyl-CoA hydratase / mesaconyl-C4 CoA hydratase: SCV20265_4646.
* (3S)-Citramalyl-CoA <=> (S)-2-Methylmalate. Succinyl-CoA + (S)-2-Methylmalate <=> Succinate + (3S)-Citramalyl-CoA (R03154, EC 2.8.3.22). Catalysed by itaconate CoA-transferase: SCV20265_4642.
* Long-chain acyl-[acyl-carrier protein] <=> 5'-Methylthioadenosine. Acyl-[acyl-carrier protein] + S-Adenosyl-L-methionine <=> Acyl-carrier protein + 5'-Methylthioadenosine + N-Acyl-L-homoserine lactone (R08940, EC 2.3.1.184). Catalysed by acyl homoserine lactone synthase: SCV20265_3992; acyl homoserine lactone synthase: SCV20265_1566.
* 5'-Methylthioadenosine <=> 5'-S-Methyl-5'-thioinosine. 5'-Methylthioadenosine + H2O <=> 5'-S-Methyl-5'-thioinosine + Ammonia (R09660, EC 3.5.4.31). Catalysed by 5-methylthioadenosine/S-adenosylhomocysteine deaminase: SCV20265_1890.
* 5'-S-Methyl-5'-thioinosine <=> S-Methyl-5-thio-D-ribose 1-phosphate. 5'-S-Methyl-5'-thioinosine + Orthophosphate <=> Hypoxanthine + S-Methyl-5-thio-D-ribose 1-phosphate (R09668, EC 2.4.2.44). Catalysed by 5'-methylthioinosine phosphorylase: SCV20265_2044.
* Succinate semialdehyde <=> 2,4-Dihydroxyhept-2-enedioate. Succinate semialdehyde + Pyruvate <=> 2,4-Dihydroxyhept-2-enedioate (R01647, EC 4.1.2.52). Catalysed by 4-hydroxy-2-oxoheptanedioate aldolase: SCV20265_0839.
* 2-Methylpropanoyl-CoA <=> 2-Methylprop-2-enoyl-CoA. 2-Methylpropanoyl-CoA + Acceptor <=> 2-Methylprop-2-enoyl-CoA + Reduced acceptor (R02661, EC 1.3.8.1, 1.3.8.7). Catalysed by butyryl-CoA dehydrogenase: SCV20265_2706; acyl-CoA dehydrogenase: SCV20265_2708, SCV20265_3150, SCV20265_3882, SCV20265_4645, SCV20265_5642, SCV20265_5661.
* 2-Methylprop-2-enoyl-CoA <=> (S)-3-Hydroxyisobutyryl-CoA. 2-Methylprop-2-enoyl-CoA + H2O <=> (S)-3-Hydroxyisobutyryl-CoA (R04224, EC 4.2.1.17). Catalysed by enoyl-CoA hydratase: SCV20265_1467, SCV20265_3783; 3-hydroxyacyl-CoA dehydrogenase / enoyl-CoA hydratase / 3-hydroxybutyryl-CoA epimerase: SCV20265_3673; 3-hydroxyacyl-CoA dehydrogenase / enoyl-CoA hydratase / 3-hydroxybutyryl-CoA epimerase / enoyl-CoA isomerase: SCV20265_2034.
* (S)-3-Hydroxyisobutyrate <=> (S)-Methylmalonate semialdehyde. (S)-3-Hydroxyisobutyrate + NAD+ <=> (S)-Methylmalonate semialdehyde + NADH + H+ (R05066, EC 1.1.1.31). Catalysed by 3-hydroxyisobutyrate dehydrogenase: SCV20265_1492.
* (S)-Methylmalonate semialdehyde <=> Propanoyl-CoA. (S)-Methylmalonate semialdehyde + CoA + NAD+ <=> Propanoyl-CoA + CO2 + NADH + H+ (R00935, EC 1.2.1.27). Catalysed by malonate-semialdehyde dehydrogenase (acetylating) / methylmalonate-semialdehyde dehydrogenase: SCV20265_0133, SCV20265_1491, SCV20265_4780.
* (S)-Methylmalonate semialdehyde <=> Methylmalonate. (S)-Methylmalonate semialdehyde + NAD+ + H2O <=> Methylmalonate + NADH + H+ (R03869, EC 1.2.1.3). Catalysed by aldehyde dehydrogenase (NAD+): SCV20265_5559.
* (S)-Methylmalonate semialdehyde <=> L-3-Aminoisobutanoate. L-Alanine + (S)-Methylmalonate semialdehyde <=> Pyruvate + L-3-Aminoisobutanoate (R04187, EC 2.6.1.18). Catalysed by beta-alanine--pyruvate transaminase: SCV20265_0135, SCV20265_6039.
* 2-Methylpropanoyl-CoA <=> [Dihydrolipoyllysine-residue (2-methylpropanoyl)transferase] S-(2-methylpropanoyl)dihydrolipoyllysine. 2-Methylpropanoyl-CoA + Enzyme N6-(dihydrolipoyl)lysine <=> CoA + [Dihydrolipoyllysine-residue (2-methylpropanoyl)transferase] S-(2-methylpropanoyl)dihydrolipoyllysine (R02662, EC 2.3.1.168). Catalysed by 2-oxoisovalerate dehydrogenase E2 component (dihydrolipoyl transacylase): SCV20265_1629, SCV20265_3078.
* D-Phenylalanine <=> Phenylpyruvate. D-Phenylalanine + H2O + Quinone <=> Phenylpyruvate + Ammonia + Hydroquinone (R01374, EC 1.4.5.1). Catalysed by D-amino-acid dehydrogenase: SCV20265_5757, SCV20265_6029.
* Phenylpyruvate <=> 2-Hydroxyphenylacetate. Phenylpyruvate + Oxygen <=> 2-Hydroxyphenylacetate + CO2 (R01372, EC 1.13.11.27). Catalysed by 4-hydroxyphenylpyruvate dioxygenase: SCV20265_4660.
* 2-Phenylacetamide <=> Phenylacetic acid. 2-Phenylacetamide + H2O <=> Phenylacetic acid + Ammonia (R02540, EC 3.5.1.4). Catalysed by amidase: SCV20265_0802, SCV20265_1680, SCV20265_4811, SCV20265_4915.
* Phenylacetic acid <=> Phenylacetaldehyde. Phenylacetaldehyde + NAD+ + H2O <=> Phenylacetic acid + NADH + H+ (R02536, EC 1.2.1.39). Catalysed by phenylacetaldehyde dehydrogenase: SCV20265_0899.
* 2,5-Dihydroxybenzoate <=> Maleylpyruvate. 2,5-Dihydroxybenzoate + Oxygen <=> Maleylpyruvate (R02656, EC 1.13.11.4). Catalysed by gentisate 1,2-dioxygenase: SCV20265_2840.
* 3-Fumarylpyruvate <=> Fumarate + Pyruvate. 3-Fumarylpyruvate + H2O <=> Fumarate + Pyruvate (R01085, EC 3.7.1.20). Catalysed by fumarylpyruvate hydrolase: SCV20265_2839.
* L-Phenylalanine <=> N-Acetyl-L-phenylalanine. Acetyl-CoA + L-Phenylalanine <=> CoA + N-Acetyl-L-phenylalanine (R00693, EC 2.3.1.53). Catalysed by L-phenylalanine/L-methionine N-acetyltransferase: SCV20265_4037.
* L-Phenylalanine <=> L-Tyrosine. Tetrahydrobiopterin + L-Phenylalanine + Oxygen <=> Dihydrobiopterin + L-Tyrosine + H2O (R01795, EC 1.14.16.1). Catalysed by phenylalanine-4-hydroxylase: SCV20265_4653.
* 4-Hydroxyphenylacetaldehyde <=> 4-Hydroxyphenylacetate. 4-Hydroxyphenylacetaldehyde + NAD+ + H2O <=> 4-Hydroxyphenylacetate + NADH + H+ (R02695, EC 1.2.1.39). Catalysed by phenylacetaldehyde dehydrogenase: SCV20265_0899.
* 4-Hydroxyphenylacetate <=> 3,4-Dihydroxyphenylacetate. 4-Hydroxyphenylacetate + Oxygen + NADH + H+ <=> 3,4-Dihydroxyphenylacetate + NAD+ + H2O (R02698, EC 1.14.14.9). Catalysed by 4-hydroxyphenylacetate 3-monooxygenase: SCV20265_0881; flavin reductase (NADH): SCV20265_0880.
* Mandelonitrile <=> Prunasin. Prunasin + H2O <=> Mandelonitrile + D-Glucose (R02558, EC 3.2.1.21). Catalysed by beta-glucosidase: SCV20265_3684.
* Prunasin <=> Amygdalin. Prunasin + D-Glucose <=> Amygdalin + H2O (R02985, EC 3.2.1.21). Catalysed by beta-glucosidase: SCV20265_3684.
* Quercetin <=> Isoquercitrin. Isoquercitrin + H2O <=> Quercetin + beta-D-Glucose (R13065, EC 3.2.1.21). Catalysed by beta-glucosidase: SCV20265_3684.
* Itaconate <=> Itaconyl-CoA. ATP + Itaconate + CoA <=> ADP + Orthophosphate + Itaconyl-CoA (R02404, EC 6.2.1.5). Catalysed by succinyl-CoA synthetase alpha subunit: SCV20265_3823; succinyl-CoA synthetase beta subunit: SCV20265_3824.
* Itaconate <=> Itaconyl-CoA. Succinyl-CoA + Itaconate <=> Succinate + Itaconyl-CoA (R02407, EC 2.8.3.-). Catalysed by itaconate CoA-transferase: SCV20265_4642.
* GTP <=> GMP. GTP + H2O <=> GMP + Diphosphate (R00426, EC 3.6.1.9). Catalysed by nucleoside triphosphate diphosphatase: SCV20265_4588.
* GTP <=> Guanosine 3'-diphosphate 5'-triphosphate. ATP + GTP <=> AMP + Guanosine 3'-diphosphate 5'-triphosphate (R00429, EC 2.7.6.5). Catalysed by GTP pyrophosphokinase: SCV20265_4589; GTP diphosphokinase / guanosine-3',5'-bis(diphosphate) 3'-diphosphatase: SCV20265_6064.
* Guanosine 3'-diphosphate 5'-triphosphate <=> Guanosine 3',5'-bis(diphosphate). Guanosine 3'-diphosphate 5'-triphosphate + H2O <=> Guanosine 3',5'-bis(diphosphate) + Orthophosphate (R03409, EC 3.6.1.11, 3.6.1.40). Catalysed by exopolyphosphatase / guanosine-5'-triphosphate,3'-diphosphate pyrophosphatase: SCV20265_5964.
* Guanosine 3',5'-bis(diphosphate) <=> GDP. Guanosine 3',5'-bis(diphosphate) + H2O <=> GDP + Diphosphate (R00336, EC 3.1.7.2). Catalysed by GTP diphosphokinase / guanosine-3',5'-bis(diphosphate) 3'-diphosphatase: SCV20265_6064.
* GDP <=> GTP. GTP + Pyruvate <=> GDP + Phosphoenolpyruvate (R00430, EC 2.7.1.40). Catalysed by pyruvate kinase: SCV20265_3923, SCV20265_4902.
* GTP <=> 3',5'-Cyclic GMP. GTP <=> 3',5'-Cyclic GMP + Diphosphate (R00434, EC 4.6.1.1). Catalysed by adenylate cyclase: SCV20265_1839; adenylate cyclase, class 1: SCV20265_5996.
* Guanine <=> GMP. GMP + Diphosphate <=> Guanine + 5-Phospho-alpha-D-ribose 1-diphosphate (R01229, EC 2.4.2.22, 2.4.2.8). Catalysed by hypoxanthine phosphoribosyltransferase: SCV20265_5283; xanthine phosphoribosyltransferase: SCV20265_6023.
* Xanthine <=> Xanthosine 5'-phosphate. Xanthosine 5'-phosphate + Diphosphate <=> Xanthine + 5-Phospho-alpha-D-ribose 1-diphosphate (R02142, EC 2.4.2.22, 2.4.2.8). Catalysed by hypoxanthine phosphoribosyltransferase: SCV20265_5283; xanthine phosphoribosyltransferase: SCV20265_6023.
* Xanthosine 5'-phosphate <=> Xanthosine. Xanthosine 5'-phosphate + H2O <=> Xanthosine + Orthophosphate (R02719, EC 3.1.3.5). Catalysed by 5'/3'-nucleotidase: SCV20265_1430.
* Xanthosine <=> Xanthine. Xanthosine + Orthophosphate <=> Xanthine + alpha-D-Ribose 1-phosphate (R02297, EC 2.4.2.1). Catalysed by purine/pyrimidine-nucleoside phosphorylase: SCV20265_3839.
* dGTP <=> dGMP. dGTP + H2O <=> dGMP + Diphosphate (R01855, EC 3.6.1.-). Catalysed by XTP/dITP diphosphohydrolase: SCV20265_0403.
* dGTP <=> Deoxyguanosine. dGTP + H2O <=> Deoxyguanosine + Triphosphate (R01856, EC 3.1.5.1). Catalysed by dGTPase: SCV20265_2002, SCV20265_4300.
* Deoxyguanosine <=> dGMP. dGMP + H2O <=> Deoxyguanosine + Orthophosphate (R01968, EC 3.1.3.5). Catalysed by 5'/3'-nucleotidase: SCV20265_1430.
* GTP <=> dGTP. GTP + Formate <=> dGTP + CO2 + H2O (R11633, EC 1.1.98.6). Catalysed by ribonucleoside-triphosphate reductase (formate): SCV20265_3472.
* Dihydrofolate <=> Folate. Dihydrofolate + NAD+ <=> Folate + NADH + H+ (R02235, EC 1.5.1.3). Catalysed by dihydrofolate reductase: SCV20265_0365.
* Folate <=> Tetrahydrofolate. Tetrahydrofolate + 2 NAD+ <=> Folate + 2 NADH + 2 H+ (R00937, EC 1.5.1.3). Catalysed by dihydrofolate reductase: SCV20265_0365.
* Tetrahydrofolate <=> 10-Formyltetrahydrofolate. 10-Formyltetrahydrofolate + H2O <=> Formate + Tetrahydrofolate (R00944, EC 3.5.1.10). Catalysed by formyltetrahydrofolate deformylase: SCV20265_4887, SCV20265_6150.
* Folinic acid <=> 5,10-Methenyltetrahydrofolate. ATP + Folinic acid + H+ <=> ADP + Orthophosphate + 5,10-Methenyltetrahydrofolate (R02301, EC 6.3.3.2). Catalysed by 5-formyltetrahydrofolate cyclo-ligase: SCV20265_5949.
* Tetrahydrofolate <=> 10-Formyltetrahydrofolate. L-Methionyl-tRNA + 10-Formyltetrahydrofolate <=> Tetrahydrofolate + N-Formylmethionyl-tRNA (R03940, EC 2.1.2.9). Catalysed by methionyl-tRNA formyltransferase: SCV20265_0017.
* Tetrahydrofolate <=> 5,10-Methenyltetrahydrofolate. 5'-Phosphoribosylglycinamide + 5,10-Methenyltetrahydrofolate + H2O <=> 5'-Phosphoribosyl-N-formylglycinamide + Tetrahydrofolate (R04326, EC 2.1.2.2). Catalysed by phosphoribosylglycinamide formyltransferase 1: SCV20265_4578.
* Folate <=> Tetrahydrofolate. Tetrahydrofolate + 2 NADP+ <=> Folate + 2 NADPH + 2 H+ (R00940, EC 1.5.1.3). Catalysed by dihydrofolate reductase: SCV20265_0365.
* Dihydrofolate <=> Folate. Dihydrofolate + NADP+ <=> Folate + NADPH + H+ (R02236, EC 1.5.1.3). Catalysed by dihydrofolate reductase: SCV20265_0365.
* L-Methionine <=> Methanethiol. O-Acetyl-L-homoserine + Methanethiol <=> L-Methionine + Acetate (R00651, EC 2.5.1.49). Catalysed by O-acetylhomoserine (thiol)-lyase: SCV20265_5696.
* Thiosulfate <=> Sulfite. Thiosulfate + Cyanide ion <=> Sulfite + Thiocyanate (R01931, EC 2.8.1.1). Catalysed by thiosulfate/3-mercaptopyruvate sulfurtransferase: SCV20265_4121, SCV20265_5616; thiosulfate sulfurtransferase: SCV20265_0620.
* P1,P4-Bis(5'-adenosyl)tetraphosphate <=> ADP. P1,P4-Bis(5'-adenosyl)tetraphosphate + H2O <=> 2 ADP (R00125, EC 3.6.1.41). Catalysed by bis(5'-nucleosyl)-tetraphosphatase (symmetrical): SCV20265_0621.
* AMP <=> Adenine. AMP + H2O <=> Adenine + D-Ribose 5-phosphate (R00182, EC 3.2.2.4). Catalysed by AMP nucleosidase: SCV20265_1006; pyrimidine/purine-5'-nucleotide nucleosidase: SCV20265_0852.
* Adenosine <=> Adenine. Adenosine + Orthophosphate <=> Adenine + alpha-D-Ribose 1-phosphate (R01561, EC 2.4.2.1). Catalysed by purine-nucleoside/S-methyl-5'-thioadenosine phosphorylase / adenosine deaminase: SCV20265_3953, SCV20265_5171; purine/pyrimidine-nucleoside phosphorylase: SCV20265_3839.
* AMP <=> Adenine. AMP + Diphosphate <=> Adenine + 5-Phospho-alpha-D-ribose 1-diphosphate (R00190, EC 2.4.2.7). Catalysed by adenine phosphoribosyltransferase: SCV20265_3874.
* ATP <=> AMP. ATP + H2O <=> AMP + Diphosphate (R00087, EC 3.6.1.9). Catalysed by nucleoside triphosphate diphosphatase: SCV20265_4588.
* ATP <=> 3',5'-Cyclic AMP. ATP <=> 3',5'-Cyclic AMP + Diphosphate (R00089, EC 4.6.1.1). Catalysed by adenylate cyclase: SCV20265_1839; adenylate cyclase, class 1: SCV20265_5996.
* 3',5'-Cyclic AMP <=> AMP. 3',5'-Cyclic AMP + H2O <=> AMP (R00191, EC 3.1.4.53). Catalysed by 3',5'-cyclic-AMP phosphodiesterase: SCV20265_5630.
* dATP <=> dADP. dATP + Pyruvate <=> dADP + Phosphoenolpyruvate (R01138, EC 2.7.1.40). Catalysed by pyruvate kinase: SCV20265_3923, SCV20265_4902.

Name of this pathway: Metabolic pathways - Pseudomonas aeruginosa SCV20265
KEGG pathway paes01100
